AGORA 1.03 Parabacteroides sp. D13: Fatty acid oxidation
Organism: Parabacteroides sp. D13
3 reactions and 12 genes.

reaction | equation | compartment | EC | gene rule | PMID
Acetyl Coenzyme A Carboxylase | Acetyl-CoA + ATP + Bicarbonate => ADP + proton + Malonyl-CoA + hydrogenphosphate | cytosol | 6.4.1.2 | 563193.3.peg.251 or 563193.3.peg.3652 or 563193.3.peg.4059 | -
Malonyl Coenzyme A-Acp Transacylase | acyl carrier protein + Malonyl-CoA <=> Coenzyme A + Malonyl-[acyl-carrier protein] | cytosol | 2.3.1.-, 2.3.1.0, 2.3.1.39 | 563193.3.peg.1125 | -
Acetyl Coenzyme A Acp Transacylase | acyl carrier protein + Acetyl-CoA <=> Acetyl-ACP + Coenzyme A | cytosol | 2.3.1.-, 2.3.1.179, 2.3.1.180 | (563193.3.peg.2123 and 563193.3.peg.4220) or (563193.3.peg.2757 and 563193.3.peg.4220) or (563193.3.peg.4112 and 563193.3.peg.4114 and 563193.3.peg.4220) or (563193.3.peg.4220 and 563193.3.peg.468) or (563193.3.peg.4220 and 563193.3.peg.478 and 563193.3.peg.484) | -

Genes: 563193.3.peg.251, 563193.3.peg.3652, 563193.3.peg.4059, 563193.3.peg.2123, 563193.3.peg.4220, 563193.3.peg.2757, 563193.3.peg.4112, 563193.3.peg.4114, 563193.3.peg.468, 563193.3.peg.478, 563193.3.peg.484, 563193.3.peg.1125